UDP-2,3-diacetamido-2,3-dideoxy-alpha-D-mannuronate biosynthesis in an organism or community that the file does not name
Subsystem of BPE_RA8 (Devlin-Moyer/macaw), a genome-scale metabolic model of an organism or community that the file does not name. It holds 4 reactions and 5 genes.

1. UDP-2-acetamido-2-deoxy-ribo-hexuluronate aminotransferase, EC 2.6.1.98
   2-oxoglutarate + UDP-2-acetamido-3-amino-2,3-dideoxy-alpha-D-glucuronate <=> UDP-2-acetamido-2-deoxy-alpha-D-ribo-hex-3-uluronate + L-glutamate  (system)
   Genes: BP0091
   Evidence: PMID 19282284, 19348502, 20604544

2. UDP-2-acetamido-3-amino-2,3-dideoxy-glucuronate N-acetyltransferase, EC 2.3.1.201
   acetyl-CoA + UDP-2-acetamido-3-amino-2,3-dideoxy-alpha-D-glucuronate => CoA + UDP-2,3-diacetamido-2,3-dideoxy-alpha-D-glucuronate + H+  (system)
   Genes: BP0092

3. UDP-2,3-diacetamido-2,3-dideoxyglucuronic acid 2-epimerase, EC 5.1.3.23
   UDP-2,3-diacetamido-2,3-dideoxy-alpha-D-glucuronate => UDP-2,3-diacetamido-2,3-dideoxy-alpha-D-mannuronate  (system)
   Genes: BP0090

4. UDP-N-acetylglucosamine 6-dehydrogenase;UDP-N-acetyl-alpha-D-glucosamine 6-dehydrogenase, EC 1.1.1.136
   2 NAD+ + UDP-N-acetyl-alpha-D-glucosamine + H2O => 2 NADH + 3 H+ + UDP-N-acetyl-alpha-D-glucosaminouronate  (system)
   Genes: BP1629 or BP3150